Fischerella-sp-NIES-3754 (paromita98/RECONSTRUCTION-OF-GENOME-SCALE-METABOLIC-MODEL): sucrose degradation VII (sucrose 3-dehydrogenase)
Organism: an organism or community that the file does not name
3 reactions.

- ATP + D-Fructose => H+ + ADP + D-fructose-6-phosphate in the cytosol. ATP:D-fructose 6-phosphotransferase (EC 2.7.1.4), no gene assigned. KEGG R00760; MetaNetX MNXR106668.
- ATP + D-Fructose => H+ + ADP + 6-O-phosphonato-beta-D-fructofuranose in the cytosol. ATP:D-fructose 6-phosphotransferase (EC 2.7.1.4), no gene assigned.
- ATP + FRUCTOSE => H+ + ADP + 6-O-phosphonato-beta-D-fructofuranose in the cytosol. ATP:D-fructose 6-phosphotransferase (EC 2.7.1.4), no gene assigned.